SRR9220565.asm1 (Gibbons-Lab/2021_microbiome_course_data): Aromatic Compound degradation
Organism: an organism or community that the file does not name
8 reactions and 7 genes.
The model file names no subsystems; reactions are grouped by the subsystem or pathway that their identifiers have in BiGG, VMH, KEGG or MetaCyc, so a group may be only a fragment of its pathway.

1. Benzyl alcohol dehydrogenase, EC 1.1.1.1, 1.1.1.21, 1.1.1.90
   Benzyl alcohol + NAD+ <-> Benzaldehyde + H+ + NADH  (cytosol)
   Genes: k141_85_36

2. Benzaldehyde dehydrogenase, EC 1.2.1.28, 1.2.1.29
   Benzaldehyde + H2O + NAD+ <-> Benzoate + 2 H+ + NADH  (cytosol)
   Genes: k141_48_32

3. Benzylsuccinate synthase, EC 4.1.99.11
   Fumarate + Toluene <-> Benzylsuccinate  (cytosol)
   Genes: k141_171_17 and k141_176_20

4. Benzylsuccinate CoA-transferase, EC 2.8.3.15
   Benzylsuccinate + Succinyl-CoA <-> Benzylsuccinyl-CoA + Succinate  (cytosol)
   Genes: k141_46_85

5. Benzylsuccinyl-CoA dehydrogenase
   Benzylsuccinyl-CoA + FAD <-> FADH2 + E-Phenylitaconyl-CoA  (cytosol)

6. Phenylitaconyl-CoA hydratase, EC 4.2.1.-
   H2O + E-Phenylitaconyl-CoA <-> (Hydroxymethylphenyl)succinyl-CoA  (cytosol)
   Genes: k141_43_100

7. 2-[hydroxy(phenyl)methyl]-succinyl-CoA dehydrogenase
   (Hydroxymethylphenyl)succinyl-CoA + NAD+ <-> H+ + NADH + O-Succinylbenzoyl-CoA  (cytosol)
   Genes: k141_199_130

8. 4-hydroxybenzaldehyde dehydrogenase, EC 1.2.1.28, 1.2.1.64
   4-Hydroxybenzaldehyde + H2O + NAD+ <-> 4-Hydroxybenzoate + 2 H+ + NADH  (cytosol)
   Genes: k141_48_32

Genes: k141_85_36, k141_48_32, k141_46_85, k141_171_17, k141_176_20, k141_199_130, k141_43_100